Organism: Bos taurus
Category: Metabolite Pathway / Metabolic
Propagated by homology from SMP0020200

## Reactions among these elements
1. Dihydroxyacetone phosphate + NADH => Glycerol 3-phosphate + NAD; enzyme: Glycerol-3-phosphate dehydrogenase [NAD(+)], cytoplasmic (GPD1)
2. Tetracosanoyl-CoA   + Glycerol 3-phosphate => Coenzyme A + LysoPA(24:0/0:0); enzyme: Glycerol-3-phosphate acyltransferase (GNPAT)
3. LysoPA(24:0/0:0) + Tetracosanoyl-CoA   => Coenzyme A + PA(24:0/24:0); enzyme: 1-Acyl-sn-glycerol-3-phosphate acyltransferase (AGPAT1)
4. PA(24:0/24:0) + Water => DG(24:0/24:0/0:0) + Phosphate; enzyme: Phosphatidate phosphatase
5. DG(24:0/24:0/0:0) + Palmitoleyl-CoA => TG(24:0/24:0/16:1(9Z)) + Coenzyme A; enzyme: Diacylglycerol O-acyltransferase

## Proteins
Glycerol-3-phosphate dehydrogenase [NAD(+)], cytoplasmic (GPD1, Q5EA88)

## Metabolites
Coenzyme A; DG(24:0/24:0/0:0); Dihydroxyacetone phosphate; Glycerol 3-phosphate; Hydrogen Ion; LysoPA(24:0/0:0); NAD; NADH; PA(24:0/24:0); Palmitoleyl-CoA; Phosphate; Tetracosanoyl-CoA  ; TG(24:0/24:0/16:1(9Z)); Water

## Description
A triglyceride (TG, triacylglycerol, TAG, or triacylglyceride) is an ester derived from glycerol and three fatty acids. Triglycerides are the main constituents of body fat in humans and other animals, as well as vegetable fat. They are also present in the blood to enable the bidirectional transference of adipose fat and blood glucose from the liver, and are a major component of human skin oils. (Wikipedia) De novo biosynthesis of triglycerides is also known as the phosphatidic acid pathway, and it is mainly associated with the liver and adipose tissue. All membrane-localized enzymes are coloured dark green in the image. First, dihydroxyacetone phosphate (or glycerone phosphate) from glycolysis is used by the cytosolic enzyme glycerol-3-phosphate dehydrogenase [NAD(+)] to synthesize sn-glycerol 3-phosphate. Second, the mitochondrial outer membrane enzyme glycerol-3-phosphate acyltransferase esterifies an acyl-group to the sn-1 position of sn-glycerol 3-phosphate to form 1-acyl-sn-glycerol 3-phosphate (lysophosphatidic acid or LPA). The next three steps are localized to the endoplasmic reticulum membrane. The enzyme 1-acyl-sn-glycerol-3-phosphate acyltransferase converts LPA into phosphatidic acid (1,2-diacyl-sn-glycerol 3-phosphate) by esterifying an acyl-group to the sn-2 position of the glycerol backbone. Next, magnesium-dependent phosphatidate phosphatase catalyzes the conversion of phosphatidic acid into diacylglycerol. Last, the enzyme diacylglycerol O-acyltransferase synthesizes triacylglycerol from diacylglycerol and a fatty acyl-CoA.

## References
PMID 16305752, PMID 16276094, PMID 11860120, PMID 19393038, PMID 11827942, PMID 12077321

Pathway: De Novo Triacylglycerol Biosynthesis TG(24:0/24:0/16:1(9Z)) (SMP0153727)